One subsystem of BiGGr 562_58145, a genome-scale metabolic model of Escherichia coli (genome 562.58145): 246 reactions and 25 genes (part 1 of 2).
The model file names no subsystems; reactions are grouped by the subsystem or pathway that their identifiers have in BiGG, VMH, KEGG or MetaCyc, so a group may be only a fragment of its pathway.

1. Glycerophosphodiester phosphodiesterase (Glycerophosphocholine), EC 3.1.4.2, 3.1.4.46
   choline alfoscerate + H2O → choline + sn-glycerol 3-phosphate(2-) + hydron  (cytosol)
   Genes: AMKPPNLM_00304
   Rhea 16061

2. Phosphatidylglycerol synthase (n-C18:0)
   CDP-1,2-dioctadecanoylglycerol + sn-glycerol 3-phosphate(2-) → Phosphatidylglycerophosphate (dioctadecanoyl, n-C18:0) + cytidine 5'-monophosphate(2-) + hydron  (cytosol)
   Genes: AMKPPNLM_01933

3. Phosphatidylglycerol phosphate phosphatase (n-C18:0)
   Phosphatidylglycerophosphate (dioctadecanoyl, n-C18:0) + H2O → Phosphatidylglycerol (dioctadecanoyl, n-C18:0) + phosphate  (cytosol)
   Genes: AMKPPNLM_03544 or AMKPPNLM_02556

4. Lysophospholipase L2 (acyltransferase, 2-acyl-glycerophosphoglycerol, n-C18:0)
   2-Acyl-sn-glycero-3-phosphoglycerol (n-C18:0) + Phosphatidylglycerol (dioctadecanoyl, n-C18:0) → Acyl phosphatidylglycerol (n-C18:0) + sn-glycero-3-phosphoglycerol(1-)  (cytosol)
   Genes: AMKPPNLM_04712

5. Glycerophosphodiester phosphodiesterase (Glycerophosphoglycerol), EC 3.1.4.46
   sn-glycero-3-phosphoglycerol(1-) + H2O → sn-glycerol 3-phosphate(2-) + glycerol + hydron  (cytosol)
   Genes: AMKPPNLM_00304
   Rhea 29907

6. Glycerol-3-phosphate acyltransferase (C14:1)
   Cis-tetradec-7-enoyl-[acyl-carrier protein] (n-C14:1) + sn-glycerol 3-phosphate(2-) → 1-tetradec-7-enoyl-sn-glycerol 3-phosphate + Acyl carrier protein  (cytosol)
   Genes: AMKPPNLM_02840 and AMKPPNLM_04435

7. 1-tetradec-7-enoyl-sn-glycerol 3-phosphate O-acyltransferase (n-C14:1)
   1-tetradec-7-enoyl-sn-glycerol 3-phosphate + Cis-tetradec-7-enoyl-[acyl-carrier protein] (n-C14:1) → Acyl carrier protein + 1,2-ditetradec-7-enoyl-sn-glycerol 3-phosphate  (cytosol)
   Genes: AMKPPNLM_00738

8. CDP-diacylglycerol synthetase (n-C14:1)
   1,2-ditetradec-7-enoyl-sn-glycerol 3-phosphate + CTP(4-) + hydron → CDP-1,2-ditetradec-7-enoylglycerol + diphosphate(3-)  (cytosol)
   Genes: AMKPPNLM_03765

9. CDP-Diacylglycerol pyrophostatase (n-C14:1)
   CDP-1,2-ditetradec-7-enoylglycerol + H2O → 1,2-ditetradec-7-enoyl-sn-glycerol 3-phosphate + cytidine 5'-monophosphate(2-) + 2 hydron  (cytosol)
   Genes: AMKPPNLM_04597

10. Phosphatidate phosphatase (n-C14:1)
   1,2-ditetradec-7-enoyl-sn-glycerol 3-phosphate + H2O → 1,2-di-(7Z-tetradecenoyl)-sn-glycerol + phosphate  (cytosol)
   Genes: AMKPPNLM_02556

11. Diacylglycerol kinase (n-C14:1)
   1,2-di-(7Z-tetradecenoyl)-sn-glycerol + ATP(4-) → 1,2-ditetradec-7-enoyl-sn-glycerol 3-phosphate + ADP(3-) + hydron  (cytosol)
   Genes: AMKPPNLM_04434

12. CDP-diacylglycerol synthetase (n-C16:0), EC 2.7.7.41
   CTP(4-) + hydron + 1,2-dihexadecanoyl-sn-glycerol-3-phosphate(2-) → CDP-dipalmitoyl-sn-glycerol(2-) + diphosphate(3-)  (cytosol)
   Genes: AMKPPNLM_03765

13. CDP-Diacylglycerol pyrophostatase (n-C16:0), EC 3.6.1.26
   CDP-dipalmitoyl-sn-glycerol(2-) + H2O → cytidine 5'-monophosphate(2-) + 2 hydron + 1,2-dihexadecanoyl-sn-glycerol-3-phosphate(2-)  (cytosol)
   Genes: AMKPPNLM_04597

14. CDP-diacylglycerol synthetase (n-C16:1)
   1,2-dihexadec-9-enoyl-sn-glycerol 3-phosphate + CTP(4-) + hydron → CDP-1,2-dihexadec-9-enoylglycerol + diphosphate(3-)  (cytosol)
   Genes: AMKPPNLM_03765

15. CDP-Diacylglycerol pyrophostatase (n-C16:1)
   CDP-1,2-dihexadec-9-enoylglycerol + H2O → 1,2-dihexadec-9-enoyl-sn-glycerol 3-phosphate + cytidine 5'-monophosphate(2-) + 2 hydron  (cytosol)
   Genes: AMKPPNLM_04597

16. Phosphatidate phosphatase (n-C16:1)
   1,2-dihexadec-9-enoyl-sn-glycerol 3-phosphate + H2O → 1,2-di-palmitoleoyl-2-sn-glycerol + phosphate  (cytosol)
   Genes: AMKPPNLM_02556

17. Diacylglycerol kinase (n-C16:1)
   1,2-di-palmitoleoyl-2-sn-glycerol + ATP(4-) → 1,2-dihexadec-9-enoyl-sn-glycerol 3-phosphate + ADP(3-) + hydron  (cytosol)
   Genes: AMKPPNLM_04434

18. CDP-diacylglycerol synthetase (n-C18:1)
   1,2-dioctadec-11-enoyl-sn-glycerol 3-phosphate + CTP(4-) + hydron → CDP-1,2-dioctadec-11-enoylglycerol + diphosphate(3-)  (cytosol)
   Genes: AMKPPNLM_03765

19. CDP-Diacylglycerol pyrophostatase (n-C18:1)
   CDP-1,2-dioctadec-11-enoylglycerol + H2O → 1,2-dioctadec-11-enoyl-sn-glycerol 3-phosphate + cytidine 5'-monophosphate(2-) + 2 hydron  (cytosol)
   Genes: AMKPPNLM_04597

20. Phosphatidate phosphatase (n-C18:1)
   1,2-dioctadec-11-enoyl-sn-glycerol 3-phosphate + H2O → 1,2-di-[(11Z)-octadecenoyl]glycerol + phosphate  (cytosol)
   Genes: AMKPPNLM_02556

21. Diacylglycerol kinase (n-C18:1)
   1,2-di-[(11Z)-octadecenoyl]glycerol + ATP(4-) → 1,2-dioctadec-11-enoyl-sn-glycerol 3-phosphate + ADP(3-) + hydron  (cytosol)
   Genes: AMKPPNLM_04434

22. CDP-diacylglycerol synthetase (n-C14:0)
   CTP(4-) + hydron + 1,2-dimyrsitoylphosphatidate(2-) → CDP-1,2-ditetradecanoylglycerol + diphosphate(3-)  (cytosol)
   Genes: AMKPPNLM_03765

23. Phosphatidylserine syntase (n-C14:0)
   CDP-1,2-ditetradecanoylglycerol + L-serine → Phosphatidylserine (ditetradecanoyl, n-C14:0) + cytidine 5'-monophosphate(2-) + hydron  (cytosol)
   Genes: AMKPPNLM_01263

24. Phosphatidylserine decarboxylase (n-C14:0)
   Phosphatidylserine (ditetradecanoyl, n-C14:0) + hydron → Phosphatidylethanolamine (ditetradecanoyl, n-C14:0) + CO2  (cytosol)
   Genes: AMKPPNLM_04208

25. CDP-diacylglycerol synthetase (n-C18:0)
   1,2-dioctadecanoyl-sn-glycerol 3-phosphate + CTP(4-) + hydron → CDP-1,2-dioctadecanoylglycerol + diphosphate(3-)  (cytosol)
   Genes: AMKPPNLM_03765

26. Phosphatidylserine syntase (n-C18:0)
   CDP-1,2-dioctadecanoylglycerol + L-serine → Phosphatidylserine (dioctadecanoyl, n-C18:0) + cytidine 5'-monophosphate(2-) + hydron  (cytosol)
   Genes: AMKPPNLM_01263

27. Phosphatidylserine decarboxylase (n-C18:0)
   Phosphatidylserine (dioctadecanoyl, n-C18:0) + hydron → CO2 + 1,2-distearoylphosphatidylethanolamine zwitterion  (cytosol)
   Genes: AMKPPNLM_04208

28. aldose reductase (acetol)
   hydroxyacetone + hydron + NADH(2-) → (R)-propane-1,2-diol + NAD(1-)  (cytosol)
   Genes: AMKPPNLM_04563

29. Phosphatidylserine decarboxylase (n-C16:0)
   Phosphatidylserine (dihexadecanoyl, n-C16:0) + hydron → CO2 + 1,2-dihexadecanoyl-sn-glycero-3-phosphoethanolamine zwitterion  (cytosol)
   Genes: AMKPPNLM_04208

30. Phosphatidylserine decarboxylase (n-C16:1)
   Phosphatidylserine (dihexadec-9-enoyl, n-C16:1) + hydron → Phosphatidylethanolamine (dihexadec-9enoyl, n-C16:1) + CO2  (cytosol)
   Genes: AMKPPNLM_04208

31. Cyclopropane fatty acid synthase (Phosphatidylethanolamine, n-C16:0)
   Phosphatidylethanolamine (dihexadec-9enoyl, n-C16:1) + 2 (S)-S-adenosyl-L-methionine → Cyclopropane phosphatidylethanolamine (dihexadec-9,10-cyclo-anoyl, n-C16:0 cyclo) + 2 S-adenosyl-L-homocysteine zwitterion + 2 hydron  (cytosol)
   Genes: AMKPPNLM_02194

32. Phosphatidylserine decarboxylase (n-C14:1)
   Phosphatidylserine (ditetradec-7-enoyl, n-C14:1) + hydron → Phosphatidylethanolamine (ditetradec-7-enoyl, n-C14:1) + CO2  (cytosol)
   Genes: AMKPPNLM_04208

33. Phosphatidylserine decarboxylase (n-C12:0)
   Phosphatidylserine (didodecanoyl, n-C12:0) + hydron → Phosphatidylethanolamine (didodecanoyl, n-C12:0) + CO2  (cytosol)
   Genes: AMKPPNLM_04208

34. CDP-diacylglycerol synthetase (n-C12:0)
   1,2-didodecanoyl-sn-glycerol 3-phosphate + CTP(4-) + hydron → CDP-1,2-didodecanoylglycerol + diphosphate(3-)  (cytosol)
   Genes: AMKPPNLM_02472

35. Phosphatidylglycerol synthase (n-C12:0)
   CDP-1,2-didodecanoylglycerol + sn-glycerol 3-phosphate(2-) → Phosphatidylglycerophosphate (didodecanoyl, n-C12:0) + cytidine 5'-monophosphate(2-) + hydron  (cytosol)
   Genes: AMKPPNLM_01933

36. Phosphatidylglycerol phosphate phosphatase (n-C14:0)
   Phosphatidylglycerophosphate (didodecanoyl, n-C12:0) + H2O → Phosphatidylglycerol (didodecanoyl, n-C12:0) + phosphate  (cytosol)
   Genes: AMKPPNLM_03544 or AMKPPNLM_02556

37. Lysophospholipase L2 (acyltransferase, 2-acyl-glycerophosphoglycerol, n-C12:0)
   2-Acyl-sn-glycero-3-phosphoglycerol (n-C12:0) + Phosphatidylglycerol (didodecanoyl, n-C12:0) → Acyl phosphatidylglycerol (n-C12:0) + sn-glycero-3-phosphoglycerol(1-)  (cytosol)
   Genes: AMKPPNLM_04712

38. Lysophospholipase L2 (acyltransferase, 2-acyl-glycerophosphoethanolamine, n-C12:0)
   2-Acyl-sn-glycero-3-phosphoethanolamine (n-C12:0) + Phosphatidylglycerol (didodecanoyl, n-C12:0) → Acyl phosphatidylglycerol (n-C12:0) + glycerophosphatidylethanolamine  (cytosol)
   Genes: AMKPPNLM_04712

39. Glycerophosphodiester phosphodiesterase (Glycerophosphoethanolamine), EC 3.1.4.2, 3.1.4.46
   glycerophosphatidylethanolamine + H2O → ethanolaminium(1+) + sn-glycerol 3-phosphate(2-) + hydron  (cytosol)
   Genes: AMKPPNLM_00304

40. Glycerol-3-phosphate acyltransferase (C18:1)
   Cis-octadec-11-enoyl-[acyl-carrier protein] (n-C18:1) + sn-glycerol 3-phosphate(2-) → 1-octadec-11-enoyl-sn-glycerol 3-phosphate + Acyl carrier protein  (cytosol)
   Genes: AMKPPNLM_02840 and AMKPPNLM_04435

41. 1-octadec-7-enoyl-sn-glycerol 3-phosphate O-acyltransferase (n-C18:1)
   1-octadec-11-enoyl-sn-glycerol 3-phosphate + Cis-octadec-11-enoyl-[acyl-carrier protein] (n-C18:1) → Acyl carrier protein + 1,2-dioctadec-11-enoyl-sn-glycerol 3-phosphate  (cytosol)
   Genes: AMKPPNLM_00738

42. Phosphatidylglycerol synthase (n-C14:1)
   CDP-1,2-ditetradec-7-enoylglycerol + sn-glycerol 3-phosphate(2-) → Phosphatidylglycerophosphate (ditetradec-7-enoyl, n-C14:1) + cytidine 5'-monophosphate(2-) + hydron  (cytosol)
   Genes: AMKPPNLM_01933

43. Phosphatidylglycerol phosphate phosphatase (n-C14:1)
   Phosphatidylglycerophosphate (ditetradec-7-enoyl, n-C14:1) + H2O → Phosphatidylglycerol (ditetradec-7-enoyl, n-C14:1) + phosphate  (cytosol)
   Genes: AMKPPNLM_03544 or AMKPPNLM_02556

44. Lysophospholipase L2 (acyltransferase, 2-acyl-glycerophosphoglycerol, n-C14:1)
   2-Acyl-sn-glycero-3-phosphoglycerol (n-C14:1) + Phosphatidylglycerol (ditetradec-7-enoyl, n-C14:1) → Acyl phosphatidylglycerol (n-C14:1) + sn-glycero-3-phosphoglycerol(1-)  (cytosol)
   Genes: AMKPPNLM_04712

45. Lysophospholipase L2 (acyltransferase, 2-acyl-glycerophosphoethanolamine, n-C14:1)
   2-Acyl-sn-glycero-3-phosphoethanolamine (n-C14:1) + Phosphatidylglycerol (ditetradec-7-enoyl, n-C14:1) → Acyl phosphatidylglycerol (n-C14:1) + glycerophosphatidylethanolamine  (cytosol)
   Genes: AMKPPNLM_04712

46. Phosphatidylserine decarboxylase (n-C18:1)
   Phosphatidylserine (dioctadec-11-enoyl, n-C18:1) + hydron → Phosphatidylethanolamine (dioctadec-11-enoyl, n-C18:1) + CO2  (cytosol)
   Genes: AMKPPNLM_04208

47. Cyclopropane fatty acid synthase (Phosphatidylethanolamine, n-C18:0)
   Phosphatidylethanolamine (dioctadec-11-enoyl, n-C18:1) + 2 (S)-S-adenosyl-L-methionine → Cyclopropane phosphatidylethanolamine (dioctadec-11,12-cyclo-anoyl, n-C18:0 cyclo) + 2 S-adenosyl-L-homocysteine zwitterion + 2 hydron  (cytosol)
   Genes: AMKPPNLM_02194

48. Acyl-(acyl carrier protein):phosphate acyltransferase (C14:0)
   Myristoyl-ACP (n-C14:0ACP) + hydron + phosphate → Acyl carrier protein + Tetradecanoyl-phosphate (n-C14:0)  (cytosol)
   Genes: AMKPPNLM_02840 and AMKPPNLM_02844

49. Acyl-phosphate:glycerol-3-phosphate acyltransferase (C14:0)
   Tetradecanoyl-phosphate (n-C14:0) + sn-glycerol 3-phosphate(2-) → 1-tetradecanoyl-sn-glycerol 3-phosphate + hydron + phosphate  (cytosol)
   Genes: AMKPPNLM_00696

50. 1-tetradecanoyl-sn-glycerol 3-phosphate O-acyltransferase (n-C14:0)
   1-tetradecanoyl-sn-glycerol 3-phosphate + Myristoyl-ACP (n-C14:0ACP) → Acyl carrier protein + 1,2-dimyrsitoylphosphatidate(2-)  (cytosol)
   Genes: AMKPPNLM_00738

51. Phosphatidate phosphatase (n-C14:0)
   H2O + 1,2-dimyrsitoylphosphatidate(2-) → 1,2 ditetradecanoylglycerol + phosphate  (cytosol)
   Genes: AMKPPNLM_02556

52. diacylglycerol kinase (n-C14:0)
   1,2 ditetradecanoylglycerol + ATP(4-) → ADP(3-) + hydron + 1,2-dimyrsitoylphosphatidate(2-)  (cytosol)
   Genes: AMKPPNLM_04434

53. Acyl-(acyl carrier protein):phosphate acyltransferase (C14:1)
   Cis-tetradec-7-enoyl-[acyl-carrier protein] (n-C14:1) + hydron + phosphate → Acyl carrier protein + Tetradecanoyl-phosphate (n-C14:1)  (cytosol)
   Genes: AMKPPNLM_02840 and AMKPPNLM_02844

54. Acyl-phosphate:glycerol-3-phosphate acyltransferase (C14:1)
   Tetradecanoyl-phosphate (n-C14:1) + sn-glycerol 3-phosphate(2-) → 1-tetradec-7-enoyl-sn-glycerol 3-phosphate + hydron + phosphate  (cytosol)
   Genes: AMKPPNLM_00696

55. Acyl-(acyl carrier protein):phosphate acyltransferase (C16:1)
   Cis-hexadec-9-enoyl-[acyl-carrier protein] (n-C16:1) + hydron + phosphate → Acyl carrier protein + Hexadecanoyl-phosphate (n-C16:1)  (cytosol)
   Genes: AMKPPNLM_02840 and AMKPPNLM_02844

56. Acyl-phosphate:glycerol-3-phosphate acyltransferase (C16:1)
   Hexadecanoyl-phosphate (n-C16:1) + sn-glycerol 3-phosphate(2-) → 1-hexadec-9-enoyl-sn-glycerol 3-phosphate + hydron + phosphate  (cytosol)
   Genes: AMKPPNLM_00696

57. 1-hexadec-7-enoyl-sn-glycerol 3-phosphate O-acyltransferase (n-C16:1)
   1-hexadec-9-enoyl-sn-glycerol 3-phosphate + Cis-hexadec-9-enoyl-[acyl-carrier protein] (n-C16:1) → Acyl carrier protein + 1,2-dihexadec-9-enoyl-sn-glycerol 3-phosphate  (cytosol)
   Genes: AMKPPNLM_00738

58. Acyl-(acyl carrier protein):phosphate acyltransferase (C18:0)
   Octadecanoyl-ACP (n-C18:0ACP) + hydron + phosphate → Acyl carrier protein + Octadecanoyl-phosphate (n-C18:0)  (cytosol)
   Genes: AMKPPNLM_02840 and AMKPPNLM_02844

59. Acyl-phosphate:glycerol-3-phosphate acyltransferase (C18:0)
   Octadecanoyl-phosphate (n-C18:0) + sn-glycerol 3-phosphate(2-) → 1-stearoyl-sn-glycero-3-phosphate(2-) + hydron + phosphate  (cytosol)
   Genes: AMKPPNLM_00696

60. 1-octadecanoyl-sn-glycerol 3-phosphate O-acyltransferase (n-C18:0)
   1-stearoyl-sn-glycero-3-phosphate(2-) + Octadecanoyl-ACP (n-C18:0ACP) → Acyl carrier protein + 1,2-dioctadecanoyl-sn-glycerol 3-phosphate  (cytosol)
   Genes: AMKPPNLM_00738

61. Phosphatidate phosphatase (n-C18:0)
   1,2-dioctadecanoyl-sn-glycerol 3-phosphate + H2O → 1,2-dioctadecanoyl-sn-glycerol + phosphate  (cytosol)
   Genes: AMKPPNLM_02556

62. Diacylglycerol kinase (n-C18:0)
   1,2-dioctadecanoyl-sn-glycerol + ATP(4-) → 1,2-dioctadecanoyl-sn-glycerol 3-phosphate + ADP(3-) + hydron  (cytosol)
   Genes: AMKPPNLM_04434

63. Acyl-(acyl carrier protein):phosphate acyltransferase (C12:0)
   Dodecanoyl-ACP (n-C12:0ACP) + hydron + phosphate → Acyl carrier protein + Dodecanoly-phosphate (n-C12:0)  (cytosol)
   Genes: AMKPPNLM_02840 and AMKPPNLM_02844

64. Acyl-phosphate:glycerol-3-phosphate acyltransferase (C12:0)
   Dodecanoly-phosphate (n-C12:0) + sn-glycerol 3-phosphate(2-) → 1-lauroyl-sn-glycerol 3-phosphate(2-) + hydron + phosphate  (cytosol)
   Genes: AMKPPNLM_00696

65. 1-tetradecanoyl-sn-glycerol 3-phosphate O-acyltransferase (n-C12:0)
   1-lauroyl-sn-glycerol 3-phosphate(2-) + Dodecanoyl-ACP (n-C12:0ACP) → Acyl carrier protein + 1,2-didodecanoyl-sn-glycerol 3-phosphate  (cytosol)
   Genes: AMKPPNLM_00738

66. Phosphatidate phosphatase (n-C12:0)
   1,2-didodecanoyl-sn-glycerol 3-phosphate + H2O → 1,2-dilauroyl-sn-glycerol + phosphate  (cytosol)
   Genes: AMKPPNLM_02556

67. Diacylglycerol kinase (n-C12:0)
   1,2-dilauroyl-sn-glycerol + ATP(4-) → 1,2-didodecanoyl-sn-glycerol 3-phosphate + ADP(3-) + hydron  (cytosol)
   Genes: AMKPPNLM_04434

68. Acyl-(acyl carrier protein):phosphate acyltransferase (C16:0)
   Palmitoyl-ACP (n-C16:0ACP) + hydron + phosphate → Acyl carrier protein + Hexadecanoyl-phosphate (n-C16:0)  (cytosol)
   Genes: AMKPPNLM_02840 and AMKPPNLM_02844

69. Acylphosphatase (C16:0)
   Hexadecanoyl-phosphate (n-C16:0) + H2O → 2 hydron + hexadecanoate + phosphate  (cytosol)
   Genes: AMKPPNLM_02956

70. Acyl-(acyl carrier protein):phosphate acyltransferase (C18:1)
   Cis-octadec-11-enoyl-[acyl-carrier protein] (n-C18:1) + hydron + phosphate → Acyl carrier protein + Octadecanoyl-phosphate (n-C18:1)  (cytosol)
   Genes: AMKPPNLM_02840 and AMKPPNLM_02844

71. Acyl-phosphate:glycerol-3-phosphate acyltransferase (C18:1)
   Octadecanoyl-phosphate (n-C18:1) + sn-glycerol 3-phosphate(2-) → 1-octadec-11-enoyl-sn-glycerol 3-phosphate + hydron + phosphate  (cytosol)
   Genes: AMKPPNLM_00696

72. Acylphosphatase (C18:1)
   Octadecanoyl-phosphate (n-C18:1) + H2O → 2 hydron + oleate + phosphate  (cytosol)
   Genes: AMKPPNLM_02956

73. 2-acyl-glycerophospho-glycerol acyltransferase (n-C18:1)
   2-Acyl-sn-glycero-3-phosphoglycerol (n-C18:1) + ATP(4-) + oleate → Phosphatidylglycerol (dioctadec-11-enoyl, n-C18:1) + adenosine 5'-monophosphate(2-) + diphosphate(3-)  (cytosol)
   Genes: AMKPPNLM_01035

74. Lysophospholipase L2 (acyltransferase, 2-acyl-glycerophosphoglycerol, n-C18:1)
   2-Acyl-sn-glycero-3-phosphoglycerol (n-C18:1) + Phosphatidylglycerol (dioctadec-11-enoyl, n-C18:1) → Acyl phosphatidylglycerol (n-C18:1) + sn-glycero-3-phosphoglycerol(1-)  (cytosol)
   Genes: AMKPPNLM_04712

75. Lysophospholipase L2 (acyltransferase, 2-acyl-glycerophosphoethanolamine, n-C18:1)
   2-Acyl-sn-glycero-3-phosphoethanolamine (n-C18:1) + Phosphatidylglycerol (dioctadec-11-enoyl, n-C18:1) → Acyl phosphatidylglycerol (n-C18:1) + glycerophosphatidylethanolamine  (cytosol)
   Genes: AMKPPNLM_04712

76. Cyclopropane fatty acid synthase (Phosphatidylglycerol, n-C18:0)
   Phosphatidylglycerol (dioctadec-11-enoyl, n-C18:1) + 2 (S)-S-adenosyl-L-methionine → Cyclopropane phosphatidylglycerol (dioctadec-11,12-cyclo-anoyl, n-C18:0 cyclo) + 2 S-adenosyl-L-homocysteine zwitterion + 2 hydron  (cytosol)
   Genes: AMKPPNLM_02194

77. 2-acyl-glycerophospho-ethanolamine acyltransferase (n-C18:1)
   2-Acyl-sn-glycero-3-phosphoethanolamine (n-C18:1) + ATP(4-) + oleate → Phosphatidylethanolamine (dioctadec-11-enoyl, n-C18:1) + adenosine 5'-monophosphate(2-) + diphosphate(3-)  (cytosol)
   Genes: AMKPPNLM_01035

78. 2-acyl-glycerophospho-ethanolamine acyltransferase (n-C16:0), EC 2.3.1.40
   2-hexadecanoyl-sn-glycero-3-phosphoethanolamine zwitterion + ATP(4-) + hexadecanoate → adenosine 5'-monophosphate(2-) + 1,2-dihexadecanoyl-sn-glycero-3-phosphoethanolamine zwitterion + diphosphate(3-)  (cytosol)
   Genes: AMKPPNLM_01035

79. 2-acyl-glycerophospho-glycerol acyltransferase (n-C16:0)
   2-Acyl-sn-glycero-3-phosphoglycerol (n-C16:0) + ATP(4-) + hexadecanoate → Phosphatidylglycerol (dihexadecanoyl, n-C16:0) + adenosine 5'-monophosphate(2-) + diphosphate(3-)  (cytosol)
   Genes: AMKPPNLM_01035

80. Lysophospholipase L2 (acyltransferase, 2-acyl-glycerophosphoglycerol, n-C16:0)
   2-Acyl-sn-glycero-3-phosphoglycerol (n-C16:0) + Phosphatidylglycerol (dihexadecanoyl, n-C16:0) → Acyl phosphatidylglycerol (n-C16:0) + sn-glycero-3-phosphoglycerol(1-)  (cytosol)
   Genes: AMKPPNLM_04712

81. Lysophospholipase L2 (acyltransferase, 2-acyl-glycerophosphoethanolamine, n-C16:0)
   2-hexadecanoyl-sn-glycero-3-phosphoethanolamine zwitterion + Phosphatidylglycerol (dihexadecanoyl, n-C16:0) → Acyl phosphatidylglycerol (n-C16:0) + glycerophosphatidylethanolamine  (cytosol)
   Genes: AMKPPNLM_04712

82. Acyl-phosphate:glycerol-3-phosphate acyltransferase (C16:0)
   Hexadecanoyl-phosphate (n-C16:0) + sn-glycerol 3-phosphate(2-) → 1-palmitoyl-sn-glycerol 3-phosphate(2-) + hydron + phosphate  (cytosol)
   Genes: AMKPPNLM_00696

83. 1-hexadecanoyl-sn-glycerol 3-phosphate O-acyltransferase (n-C16:0)
   1-palmitoyl-sn-glycerol 3-phosphate(2-) + Palmitoyl-ACP (n-C16:0ACP) → Acyl carrier protein + 1,2-dihexadecanoyl-sn-glycerol-3-phosphate(2-)  (cytosol)
   Genes: AMKPPNLM_00738

84. Phosphatidate phosphatase (n-C16:0), EC 3.1.3.4
   H2O + 1,2-dihexadecanoyl-sn-glycerol-3-phosphate(2-) → 1,2-dipalmitoyl-sn-glycerol + phosphate  (cytosol)
   Genes: AMKPPNLM_02556
   Rhea 43236

85. diacylglycerol kinase (n-C16:0), EC 2.7.1.107
   1,2-dipalmitoyl-sn-glycerol + ATP(4-) → ADP(3-) + hydron + 1,2-dihexadecanoyl-sn-glycerol-3-phosphate(2-)  (cytosol)
   Genes: AMKPPNLM_04434
   Rhea 63324

86. Acylphosphatase (C12:0)
   Dodecanoly-phosphate (n-C12:0) + H2O → dodecanoate + 2 hydron + phosphate  (cytosol)
   Genes: AMKPPNLM_02956

87. 2-acyl-glycerophospho-ethanolamine acyltransferase (n-C12:0)
   2-Acyl-sn-glycero-3-phosphoethanolamine (n-C12:0) + ATP(4-) + dodecanoate → Phosphatidylethanolamine (didodecanoyl, n-C12:0) + adenosine 5'-monophosphate(2-) + diphosphate(3-)  (cytosol)
   Genes: AMKPPNLM_01035

88. 2-acyl-glycerophospho-glycerol acyltransferase (n-C12:0)
   2-Acyl-sn-glycero-3-phosphoglycerol (n-C12:0) + ATP(4-) + dodecanoate → Phosphatidylglycerol (didodecanoyl, n-C12:0) + adenosine 5'-monophosphate(2-) + diphosphate(3-)  (cytosol)
   Genes: AMKPPNLM_01035

89. Acylphosphatase (C18:0)
   Octadecanoyl-phosphate (n-C18:0) + H2O → 2 hydron + octadecanoate + phosphate  (cytosol)
   Genes: AMKPPNLM_02956

90. 2-acyl-glycerophospho-glycerol acyltransferase (n-C18:0)
   2-Acyl-sn-glycero-3-phosphoglycerol (n-C18:0) + ATP(4-) + octadecanoate → Phosphatidylglycerol (dioctadecanoyl, n-C18:0) + adenosine 5'-monophosphate(2-) + diphosphate(3-)  (cytosol)
   Genes: AMKPPNLM_01035

91. Lysophospholipase L2 (acyltransferase, 2-acyl-glycerophosphoethanolamine, n-C18:0)
   2-octadecanoyl-sn-glycero-3-phosphoethanolamine + Phosphatidylglycerol (dioctadecanoyl, n-C18:0) → Acyl phosphatidylglycerol (n-C18:0) + glycerophosphatidylethanolamine  (cytosol)
   Genes: AMKPPNLM_04712

92. 2-acyl-glycerophospho-ethanolamine acyltransferase (n-C18:0), EC 2.3.1.40
   2-octadecanoyl-sn-glycero-3-phosphoethanolamine + ATP(4-) + octadecanoate → adenosine 5'-monophosphate(2-) + 1,2-distearoylphosphatidylethanolamine zwitterion + diphosphate(3-)  (cytosol)
   Genes: AMKPPNLM_01035

93. Acylphosphatase (C16:1)
   Hexadecanoyl-phosphate (n-C16:1) + H2O → 2 hydron + palmitoleate + phosphate  (cytosol)
   Genes: AMKPPNLM_02956

94. 2-acyl-glycerophospho-ethanolamine acyltransferase (n-C16:1)
   2-Acyl-sn-glycero-3-phosphoethanolamine (n-C16:1) + ATP(4-) + palmitoleate → Phosphatidylethanolamine (dihexadec-9enoyl, n-C16:1) + adenosine 5'-monophosphate(2-) + diphosphate(3-)  (cytosol)
   Genes: AMKPPNLM_01035

95. 2-acyl-glycerophospho-glycerol acyltransferase (n-C16:1)
   2-Acyl-sn-glycero-3-phosphoglycerol (n-C16:1) + ATP(4-) + palmitoleate → Phosphatidylglycerol (dihexadec-9-enoyl, n-C16:1) + adenosine 5'-monophosphate(2-) + diphosphate(3-)  (cytosol)
   Genes: AMKPPNLM_01035

96. Lysophospholipase L2 (acyltransferase, 2-acyl-glycerophosphoglycerol, n-C16:1)
   2-Acyl-sn-glycero-3-phosphoglycerol (n-C16:1) + Phosphatidylglycerol (dihexadec-9-enoyl, n-C16:1) → Acyl phosphatidylglycerol (n-C16:1) + sn-glycero-3-phosphoglycerol(1-)  (cytosol)
   Genes: AMKPPNLM_04712

97. Cyclopropane fatty acid synthase (Phosphatidylglycerol, n-C16:0)
   Phosphatidylglycerol (dihexadec-9-enoyl, n-C16:1) + 2 (S)-S-adenosyl-L-methionine → Cyclopropane phosphatidylglycerol (dihexadec-9,10-cyclo-anoyl, n-C16:0 cyclo) + 2 S-adenosyl-L-homocysteine zwitterion + 2 hydron  (cytosol)
   Genes: AMKPPNLM_02194

98. Lysophospholipase L2 (acyltransferase, 2-acyl-glycerophosphoethanolamine, n-C16:1)
   2-Acyl-sn-glycero-3-phosphoethanolamine (n-C16:1) + Phosphatidylglycerol (dihexadec-9-enoyl, n-C16:1) → Acyl phosphatidylglycerol (n-C16:1) + glycerophosphatidylethanolamine  (cytosol)
   Genes: AMKPPNLM_04712

99. Acylphosphatase (C14:1)
   Tetradecanoyl-phosphate (n-C14:1) + H2O → 2 hydron + phosphate + myristoleate  (cytosol)
   Genes: AMKPPNLM_02956

100. 2-acyl-glycerophospho-ethanolamine acyltransferase (n-C14:1)
   2-Acyl-sn-glycero-3-phosphoethanolamine (n-C14:1) + ATP(4-) + myristoleate → Phosphatidylethanolamine (ditetradec-7-enoyl, n-C14:1) + adenosine 5'-monophosphate(2-) + diphosphate(3-)  (cytosol)
   Genes: AMKPPNLM_01035

101. 2-acyl-glycerophospho-glycerol acyltransferase (n-C14:1)
   2-Acyl-sn-glycero-3-phosphoglycerol (n-C14:1) + ATP(4-) + myristoleate → Phosphatidylglycerol (ditetradec-7-enoyl, n-C14:1) + adenosine 5'-monophosphate(2-) + diphosphate(3-)  (cytosol)
   Genes: AMKPPNLM_01035

102. Acylphosphatase (C14:0)
   Tetradecanoyl-phosphate (n-C14:0) + H2O → 2 hydron + phosphate + tetradecanoate  (cytosol)
   Genes: AMKPPNLM_02956

103. 2-acyl-glycerophospho-ethanolamine acyltransferase (n-C14:0)
   PE(0:0/14:0) + ATP(4-) + tetradecanoate → Phosphatidylethanolamine (ditetradecanoyl, n-C14:0) + adenosine 5'-monophosphate(2-) + diphosphate(3-)  (cytosol)
   Genes: AMKPPNLM_01035

104. 2-acyl-glycerophospho-glycerol acyltransferase (n-C14:0)
   2-Acyl-sn-glycero-3-phosphoglycerol (n-C14:0) + ATP(4-) + tetradecanoate → Phosphatidylglycerol (ditetradecanoyl, n-C14:0) + adenosine 5'-monophosphate(2-) + diphosphate(3-)  (cytosol)
   Genes: AMKPPNLM_01035

105. Lysophospholipase L2 (acyltransferase, 2-acyl-glycerophosphoglycerol, n-C14:0)
   2-Acyl-sn-glycero-3-phosphoglycerol (n-C14:0) + Phosphatidylglycerol (ditetradecanoyl, n-C14:0) → Acyl phosphatidylglycerol (n-C14:0) + sn-glycero-3-phosphoglycerol(1-)  (cytosol)
   Genes: AMKPPNLM_04712

106. Lysophospholipase L2 (acyltransferase, 2-acyl-glycerophosphoethanolamine, n-C14:0)
   PE(0:0/14:0) + Phosphatidylglycerol (ditetradecanoyl, n-C14:0) → Acyl phosphatidylglycerol (n-C14:0) + glycerophosphatidylethanolamine  (cytosol)
   Genes: AMKPPNLM_04712

107. Glycerol-3-phosphate acyltransferase (C14:0)
   Myristoyl-ACP (n-C14:0ACP) + sn-glycerol 3-phosphate(2-) → 1-tetradecanoyl-sn-glycerol 3-phosphate + Acyl carrier protein  (cytosol)
   Genes: AMKPPNLM_02840 and AMKPPNLM_04435

108. Glycerol-3-phosphate acyltransferase (C16:0)
   Palmitoyl-ACP (n-C16:0ACP) + sn-glycerol 3-phosphate(2-) → 1-palmitoyl-sn-glycerol 3-phosphate(2-) + Acyl carrier protein  (cytosol)
   Genes: AMKPPNLM_02840 and AMKPPNLM_04435

109. Glycerol-3-phosphate acyltransferase (C16:1)
   Cis-hexadec-9-enoyl-[acyl-carrier protein] (n-C16:1) + sn-glycerol 3-phosphate(2-) → 1-hexadec-9-enoyl-sn-glycerol 3-phosphate + Acyl carrier protein  (cytosol)
   Genes: AMKPPNLM_02840 and AMKPPNLM_04435

110. Phosphatidylglycerol synthase (n-C16:0)
   CDP-dipalmitoyl-sn-glycerol(2-) + sn-glycerol 3-phosphate(2-) → Phosphatidylglycerophosphate (dihexadecanoyl, n-C16:0) + cytidine 5'-monophosphate(2-) + hydron  (cytosol)
   Genes: AMKPPNLM_01933

111. Phosphatidylglycerol phosphate phosphatase (n-C16:0)
   Phosphatidylglycerophosphate (dihexadecanoyl, n-C16:0) + H2O → Phosphatidylglycerol (dihexadecanoyl, n-C16:0) + phosphate  (cytosol)
   Genes: AMKPPNLM_03544 or AMKPPNLM_02556

112. Phosphatidylglycerol synthase (n-C16:1)
   CDP-1,2-dihexadec-9-enoylglycerol + sn-glycerol 3-phosphate(2-) → Phosphatidylglycerophosphate (dihexadec-9-enoyl, n-C16:1) + cytidine 5'-monophosphate(2-) + hydron  (cytosol)
   Genes: AMKPPNLM_01933

113. Phosphatidylglycerol phosphate phosphatase (n-C16:1)
   Phosphatidylglycerophosphate (dihexadec-9-enoyl, n-C16:1) + H2O → Phosphatidylglycerol (dihexadec-9-enoyl, n-C16:1) + phosphate  (cytosol)
   Genes: AMKPPNLM_03544 or AMKPPNLM_02556

114. Phosphatidylglycerol synthase (n-C14:0)
   CDP-1,2-ditetradecanoylglycerol + sn-glycerol 3-phosphate(2-) → Phosphatidylglycerophosphate (ditetradecanoyl, n-C14:0) + cytidine 5'-monophosphate(2-) + hydron  (cytosol)
   Genes: AMKPPNLM_01933

115. Phosphatidylglycerol phosphate phosphatase (n-C14:0)
   Phosphatidylglycerophosphate (ditetradecanoyl, n-C14:0) + H2O → Phosphatidylglycerol (ditetradecanoyl, n-C14:0) + phosphate  (cytosol)
   Genes: AMKPPNLM_03544 or AMKPPNLM_02556

116. Phosphatidylglycerol synthase (n-C18:1)
   CDP-1,2-dioctadec-11-enoylglycerol + sn-glycerol 3-phosphate(2-) → Phosphatidylglycerophosphate (dioctadec-11-enoyl, n-C18:1) + cytidine 5'-monophosphate(2-) + hydron  (cytosol)
   Genes: AMKPPNLM_01933

117. Phosphatidylglycerol phosphate phosphatase (n-C18:1)
   Phosphatidylglycerophosphate (dioctadec-11-enoyl, n-C18:1) + H2O → Phosphatidylglycerol (dioctadec-11-enoyl, n-C18:1) + phosphate  (cytosol)
   Genes: AMKPPNLM_02556 or AMKPPNLM_03544

118. Glycerol-3-phosphate acyltransferase (C18:0)
   Octadecanoyl-ACP (n-C18:0ACP) + sn-glycerol 3-phosphate(2-) → 1-stearoyl-sn-glycero-3-phosphate(2-) + Acyl carrier protein  (cytosol)
   Genes: AMKPPNLM_02840 and AMKPPNLM_04435

119. Glycerol-3-phosphate acyltransferase (C12:0)
   Dodecanoyl-ACP (n-C12:0ACP) + sn-glycerol 3-phosphate(2-) → 1-lauroyl-sn-glycerol 3-phosphate(2-) + Acyl carrier protein  (cytosol)
   Genes: AMKPPNLM_02840 and AMKPPNLM_04435

120. CDP-Diacylglycerol pyrophostatase (n-C12:0)
   CDP-1,2-didodecanoylglycerol + H2O → 1,2-didodecanoyl-sn-glycerol 3-phosphate + cytidine 5'-monophosphate(2-) + 2 hydron  (cytosol)
   Genes: AMKPPNLM_04597

121. Phosphatidylserine syntase (n-C12:0)
   CDP-1,2-didodecanoylglycerol + L-serine → Phosphatidylserine (didodecanoyl, n-C12:0) + cytidine 5'-monophosphate(2-) + hydron  (cytosol)
   Genes: AMKPPNLM_01263

Subsystem: Glycerophospholipid Metabolism